Pyruvate metabolism in Taylorella equigenitalis (strain MCE9)
Subsystem of Path2Models BMID000000142020, a genome-scale metabolic model of Taylorella equigenitalis (strain MCE9). It holds 31 reactions and 37 genes.
The model assigns no subsystems; reactions are grouped by the KEGG pathway of their KEGG reaction, so a group may be only a fragment of its pathway. Arrows are two-way because the pipeline did not curate directions.

reaction | equation | compartment | EC | gene rule | PMID
Acetyl-CoA:carbon-dioxide ligase (ADP-forming) | H(+) + malonyl-CoA(5-) + ADP + phosphate <=> acetyl-CoA(4-) + ATP + bicarbonate | intracellular | 6.4.1.2 | TEQUI_0408 or TEQUI_0409 or TEQUI_1087 or TEQUI_1199 | -
acetyl-CoA:enzyme N6-(dihydrolipoyl)lysine S-acetyltransferase | dihydrolipoylprotein + acetyl-CoA(4-) <=> CoA + [Dihydrolipoyllysine-residue acetyltransferase] S-acetyldihydrolipoyllysine | intracellular | 2.3.1.12 | TEQUI_1388 or TEQUI_1311 or TEQUI_1387 or TEQUI_1389 | -
R03270 | H(+) + [Dihydrolipoyllysine-residue acetyltransferase] S-acetyldihydrolipoyllysine + Thiamine diphosphate <=> 2-Hydroxyethyl-ThPP + Enzyme N6-(lipoyl)lysine | intracellular | 1.2.4.1 | TEQUI_1387 or TEQUI_1311 or TEQUI_1388 or TEQUI_1389 | -
pyruvate:thiamin diphosphate acetaldehydetransferase (decarboxylating) | H(+) + H(+) + pyruvate + Thiamine diphosphate <=> CO(2) + 2-Hydroxyethyl-ThPP | intracellular | 1.2.4.1, 2.2.1.6, 4.1.1.1 | TEQUI_1387 or TEQUI_0194 or TEQUI_0195 or TEQUI_1311 or TEQUI_1388 or TEQUI_1389 or MetaCyc_GHXS_1387_MONOMER | -
(S)-Malate:NADP+ oxidoreductase(oxaloacetate-decarboxylating) | CO(2) + pyruvate + NADPH <=> NADP(+) + (S)-malate | intracellular | 1.1.1.38, 1.1.1.39, 1.1.1.40, 4.1.1.3 | TEQUI_1308 or MetaCyc_GHXS_1308_MONOMER | -
(S)-malate hydro-lyase (fumarate-forming) | H2O + fumarate(2-) <=> (S)-malate | intracellular | 4.2.1.2 | TEQUI_1028 or MetaCyc_GHXS_1028_MONOMER | -
(S)-malate:NAD+ oxidoreductase | H(+) + NADH(2-) + oxaloacetate <=> NAD(+) + (S)-malate | intracellular | 1.1.1.299, 1.1.1.37, 1.1.1.38 | TEQUI_1590 or MetaCyc_GHXS_1590_MONOMER | -
(S)-malate:NAD+ oxidoreductase (decarboxylating) | NAD(+) + (S)-malate <=> NADH(2-) + CO(2) + pyruvate | intracellular | 1.1.1.38, 1.1.1.39, 1.1.1.40, 4.1.1.3 | TEQUI_1308 or MetaCyc_GHXS_1308_MONOMER | -
pyruvate:ferredoxin 2-oxidoreductase (CoA-acetylating) | H(+) + CO(2) + reduced ferredoxin + acetyl-CoA(4-) <=> CoA + oxidized ferredoxin + pyruvate | intracellular | 1.2.7.-, 1.2.7.1 | TEQUI_1311 or TEQUI_1387 or TEQUI_1388 or TEQUI_1389 | -
ATP:pyruvate,water phosphotransferase | H2O + pyruvate + ATP <=> 2 H(+) + AMP + phosphoenolpyruvate + phosphate | intracellular | 2.7.9.2 | TEQUI_1418 or MetaCyc_GHXS_1418_MONOMER | -
ATP:pyruvate 2-O-phosphotransferase | pyruvate + ATP <=> H(+) + ADP + phosphoenolpyruvate | intracellular | 2.7.1.40 | TEQUI_1536 or TEQUI_1418 | -
NTP:pyruvate O2-phosphotransferase | pyruvate + ribonucleoside triphosphate <=> ribonucleoside diphosphate + phosphoenolpyruvate | intracellular | 2.7.1.40 | TEQUI_1418 | -
ATP:oxaloacetate carboxy-lyase (transphosphorylating;phosphoenolpyruvate-forming) | CO(2) + ADP + phosphoenolpyruvate <=> ATP + oxaloacetate | intracellular | 4.1.1.49 | - | -
(S)-Lactate:oxaloacetate oxidoreductase | pyruvate + (S)-malate <=> (S)-lactate + oxaloacetate | intracellular | 1.1.99.7 | TEQUI_1269 | -
(S)-Lactate:ferricytochrome-c 2-oxidoreductase | 2 H(+) + pyruvate + 2 ferrocytochrome c <=> (S)-lactate + 2 ferricytochrome c | intracellular | 1.1.2.3 | TEQUI_1269 | -
(S)-Lactate:NAD+ oxidoreductase | H(+) + NADH(2-) + pyruvate <=> (S)-lactate + NAD(+) | intracellular | 1.1.1.27 | TEQUI_1269 | -
(S)-lactaldehyde:NAD+ oxidoreductase | H2O + (S)-lactaldehyde + NAD(+) <=> 2 H(+) + NADH(2-) + (S)-lactate | intracellular | 1.2.1.-, 1.2.1.21, 1.2.1.22 | MetaCyc_GHXS_18_MONOMER | -
Acetaldehyde:NAD+ oxidoreductase | H2O + acetaldehyde + NAD(+) <=> 2 H(+) + NADH(2-) + acetate | intracellular | 1.17.1.4, 1.2.1.18, 1.2.1.19, 1.2.1.21, 1.2.1.22, 1.2.1.24, 1.2.1.28, 1.2.1.3, 1.2.1.31, 1.2.1.32, 1.2.1.36, 1.2.1.39, 1.2.1.41, 1.2.1.46, 1.2.1.47, 1.2.1.48, 1.2.1.5, 1.2.1.69, 1.2.1.8, 1.5.1.12 | TEQUI_0018 | -
Acetyl-CoA hydrolase | H2O + acetyl-CoA(4-) <=> H(+) + CoA + acetate | intracellular | 3.1.2.1 | TEQUI_0450 or MetaCyc_GHXS_450_MONOMER | -
ATP:acetate adenylyltransferase | H(+) + acetate + ATP <=> diphosphate(3-) + acetyl AMP | intracellular | 6.2.1.1 | TEQUI_1181 | -
acetyl adenylate:CoA acetyltransferase | H(+) + AMP + acetyl-CoA(4-) <=> CoA + acetyl AMP | intracellular | 6.2.1.1 | TEQUI_1181 | -
Acetaldehyde:NADP+ oxidoreductase | H2O + NADP(+) + acetaldehyde <=> 2 H(+) + acetate + NADPH | intracellular | 1.2.1.3, 1.2.1.4, 1.2.1.5 | TEQUI_0018 | -
Acetate:CoA ligase (ADP-forming) | CoA + acetate + ATP <=> acetyl-CoA(4-) + ADP + phosphate | intracellular | 6.2.1.13 | TEQUI_1181 | -
acetyl-CoA:3-methyl-2-oxobutanoate C-acetyltransferase (thioester-hydrolysing, carboxymethyl-forming) | H2O + acetyl-CoA(4-) + 3-methyl-2-oxobutanoate <=> H(+) + CoA + (2S)-2-isopropylmalate(2-) | intracellular | 2.3.3.13, 4.1.3.12 | TEQUI_0651 or MetaCyc_GHXS_651_MONOMER | -
Acetyl-CoA:formate C-acetyltransferase | CoA + pyruvate <=> acetyl-CoA(4-) + formate | intracellular | 1.97.1.4, 2.3.1.54 | TEQUI_1311 or TEQUI_1387 or TEQUI_1388 or TEQUI_1389 | -
acetyl-CoA:glyoxylate C-acetyltransferase (thioester-hydrolysing, carboxymethyl-forming) | H2O + acetyl-CoA(4-) + glyoxylate <=> H(+) + CoA + (S)-malate | intracellular | 2.3.3.9, 4.1.3.2 | - | -
(S)-malate:NADP+ oxidoreductase | H(+) + oxaloacetate + NADPH <=> NADP(+) + (S)-malate | intracellular | 1.1.1.299, 1.1.1.82 | TEQUI_1590 | -
enzyme N6-(dihydrolipoyl)lysine:NAD+ oxidoreductase | H(+) + NADH(2-) + Enzyme N6-(lipoyl)lysine <=> dihydrolipoylprotein + NAD(+) | intracellular | 1.8.1.4 | TEQUI_1311 or TEQUI_1389 or TEQUI_1309 or TEQUI_1310 or TEQUI_1387 or TEQUI_1388 | -
(R)-Lactate:NAD+ oxidoreductase | H(+) + NADH(2-) + pyruvate <=> (R)-lactate + NAD(+) | intracellular | 1.1.1.28 | MetaCyc_GHXS_604_MONOMER | -
(R)-S-Lactoylglutathione hydrolase | H(+) + (R)-lactate + glutathione <=> (R)-S-lactoylglutathionate(1-) + H2O | intracellular | 3.1.2.6 | TEQUI_0384 or MetaCyc_GHXS_384_MONOMER | -
Succinate:ubiquinone oxidoreductase | succinate(2-) + Ubiquinone <=> Ubiquinol + fumarate(2-) | intracellular | 1.3.5.1 | TEQUI_1586 or TEQUI_1587 or TEQUI_1588 or TEQUI_1589 | -

Genes: TEQUI_0018, TEQUI_1387, TEQUI_0194, TEQUI_0195, TEQUI_1311, TEQUI_1388, TEQUI_1389, MetaCyc_GHXS_1387_MONOMER, TEQUI_1309, TEQUI_1310, TEQUI_1028, MetaCyc_GHXS_1028_MONOMER, TEQUI_1590, MetaCyc_GHXS_1590_MONOMER, TEQUI_0651, MetaCyc_GHXS_651_MONOMER, TEQUI_1418, MetaCyc_GHXS_1418_MONOMER, TEQUI_0384, MetaCyc_GHXS_384_MONOMER, TEQUI_1308, MetaCyc_GHXS_1308_MONOMER, TEQUI_1269, TEQUI_1181, TEQUI_0450, MetaCyc_GHXS_450_MONOMER, TEQUI_0408, TEQUI_0409, TEQUI_1087, TEQUI_1199, TEQUI_1536, TEQUI_1586, TEQUI_1587, TEQUI_1588, TEQUI_1589, MetaCyc_GHXS_18_MONOMER, MetaCyc_GHXS_604_MONOMER